SRR9275534.asm1 (Gibbons-Lab/2021_microbiome_course_data): Nitrogen metabolism
Organism: an organism or community that the file does not name
15 reactions and 11 genes.
The model file names no subsystems; reactions are grouped by the subsystem or pathway that their identifiers have in BiGG, VMH, KEGG or MetaCyc, so a group may be only a fragment of its pathway.

1. Agmatine deaminase (AGMDA), EC 3.5.3.12
   Agmatine + H2O => N-Carbamoylputrescine + Ammonium  (cytosol)
   Genes: k141_328_101

2. N-carbamoylputrescine amidohydrolase (CBPAH)
   N-Carbamoylputrescine + 2 H2O + H+ => Bicarbonate + Ammonium + Putrescine  (cytosol)
   Genes: k141_328_102

3. Allantoinase (ALLTN), EC 3.5.2.5
   Allantoin + H2O => Allantoate + H+  (cytosol)
   Genes: k141_201_66

4. Glycine cleavage system, cytosol (GLYCL_2), EC 1.4.4.2, 1.8.1.4, 2.1.2.10
   CO2 + 5,10-Methylenetetrahydrofolate + NADH + Ammonium => Glycine + NAD+ + 5,6,7,8-Tetrahydrofolate  (cytosol)
   Genes: k141_201_118

5. Carboxylic acid dissociation (H2CO3D)
   CO2 + H2O <=> Carbonic acid  (cytosol)
   Genes: k141_127_45

6. NADH:flavorubredoxin oxidoreductase (NHFRBO), EC 1.7.1.14
   H+ + NADH + 2 Nitric oxide => H2O + Nitrous oxide + NAD+  (cytosol)
   Genes: k141_313_13 or (k141_205_37 and k141_313_13)

7. Nitrous oxide reductase (nadh) (N2OR), EC 1.7.99.6
   H+ + Nitrous oxide + NADH => H2O + Nitrogen + NAD+  (cytosol)
   Genes: k141_35_42

8. Nitrite Reductase (NADPH) (NTRIR2y), EC 1.7.1.4
   5 H+ + 3 NADPH + Nitrite => 2 H2O + 3 NADP+ + Ammonium  (cytosol)
   Genes: k141_205_37

9. Nitrite Reductase (Ubiquinole-8, periplasm) (NTRIR3pp)
   2 H+ [periplasm] + Nitrite [periplasm] + 3 Ubiquinol-8 [cytosol] => 2 H2O [periplasm] + Ammonium [periplasm] + 3 Ubiquinone-8 [cytosol]
   Genes: k141_35_36

10. Nitrite Reductase (Menaquinole-8, periplasm) (NTRIR4pp)
   2 H+ [periplasm] + 3 Menaquinol 8 [cytosol] + Nitrite [periplasm] => 2 H2O [periplasm] + 3 Menaquinone 8 [cytosol] + Ammonium [periplasm]
   Genes: k141_35_36

11. Nitrite reductase (NADH) (NTRIRx)
   4 H+ + 3 NADH + Nitrite => H2O + 3 NAD+ + Ammonium hydroxide  (cytosol)
   Genes: k141_205_37

12. Nitrite reductase (NADPH) (NTRIRy), EC 1.7.1.4
   4 H+ + 3 NADPH + Nitrite => H2O + 3 NADP+ + Ammonium hydroxide  (cytosol)
   Genes: k141_205_37

13. Ureidoglycolate hydrolase (UGLYCH), EC 3.5.1.116, 3.5.3.19
   H2O + 2 H+ + (-)-Ureidoglycolate => CO2 + Glyoxylate + 2 Ammonium  (cytosol)

14. Glutamate dehydrogenase (NAD) (GDH1), EC 1.4.1.2, 1.4.1.3, 1.4.1.4
   L-Glutamate + H2O + NAD+ <=> 2-Oxoglutarate + 2 H+ + NADH + Ammonia  (cytosol)
   Genes: k141_190_106

15. L-glutamate ferredoxin oxidoreductase (GLMS_syn), EC 1.4.7.1
   2-Oxoglutarate + 2 Reduced ferredoxin + L-Glutamine + 2 H+ => 2 Oxidized ferredoxin + 2 L-Glutamate  (cytosol)
   Genes: k141_328_7